L-lysine biosynthesis V in an organism or community that the file does not name
Subsystem of GCA_003269275.1 (dienerlab/2026_strain_course), a genome-scale metabolic model of an organism or community that the file does not name. It holds 9 reactions and 6 genes.

1. Isocitrate:NAD+ oxidoreductase (decarboxylating) (rxn00505_c0), EC 1.1.1.87, 1.1.1.286
   NAD + Isocitrate => CO2 + 2-Oxoglutarate + NADH  (cytosol)
   Genes: QLTS01000001_1_674

2. L-2-Aminoadipate:2-oxoglutarate aminotransferase (rxn01423_c0), EC 2.6.1.39
   2-Oxoglutarate + L-2-Aminoadipate <=> L-Glutamate + 2-Oxoadipate  (cytosol)
   Genes: QLTS01000001_1_240 or QLTS01000001_1_652

3. LysW-gamma-L-lysine:2-oxoglutarate 6-aminotransferase (rxn16620_c0), EC 2.6.1.118
   L-Glutamate + C-terminal-L-glutamyl-gamma-L-alpha-aminoadipate semialdehyde(2-) <=> 2-Oxoglutarate + C-terminal-gamma-L-glutamyl-L-lysine group  (cytosol)
   Genes: QLTS01000001_1_28 or QLTS01000006_1_74

4. (1R,2S)-1-hydroxybutane-1,2,4-tricarboxylate:NAD+ oxidoreductase (decarboxylating) (rxn01419_c0), EC 1.1.1.87, 1.1.1.286
   NAD + Homoisocitrate => CO2 + NADH + 2-Oxoadipate  (cytosol)
   Genes: QLTS01000001_1_674

5. (1R,2S)-1-hydroxybutane-1,2,4-tricarboxylate:NAD+ oxidoreductase (decarboxylating) (rxn03324_c0), EC 1.1.1.87, 1.1.1.286
   NAD + Homoisocitrate <=> H+ + NADH + Oxaloglutarate  (cytosol)
   Genes: QLTS01000001_1_674

6. (1R,2S)-1-hydroxybutane-1,2,4-tricarboxylate:NAD+ oxidoreductase (decarboxylating) (rxn01420_c0), EC 1.1.1.87, 1.1.1.286
   H+ + Oxaloglutarate => CO2 + 2-Oxoadipate  (cytosol)
   Genes: QLTS01000001_1_674

7. Isocitrate:NAD+ oxidoreductase (decarboxylating) (rxn15056_c0), EC 1.1.1.87, 1.1.1.286
   NAD + D-threo-Isocitric acid => CO2 + 2-Oxoglutarate + NADH  (cytosol)
   Genes: QLTS01000001_1_674

8. Isocitrate:NAD+ oxidoreductase (decarboxylating) (rxn15057_c0), EC 1.1.1.87, 1.1.1.286
   NAD + D-erythro-Isocitric acid => CO2 + 2-Oxoglutarate + NADH  (cytosol)
   Genes: QLTS01000001_1_674

9. LysW-gamma-L-alpha-aminoadipate 6-semialdehyde:NADP+ 6-oxidoreductase (phosphorylating) (rxn16619_c0), EC 1.2.1.103
   H+ + NADPH + C-terminal-L-glutamyl-gamma-L-alpha-aminoadipate 6-phosphate(4-) => Phosphate + NADP + C-terminal-L-glutamyl-gamma-L-alpha-aminoadipate semialdehyde(2-)  (cytosol)
   Genes: QLTS01000006_1_71

Genes: QLTS01000001_1_674, QLTS01000001_1_240, QLTS01000001_1_652, QLTS01000006_1_71, QLTS01000001_1_28, QLTS01000006_1_74